Pentose phosphate pathway in Escherichia coli 10 0833
Subsystem of AGORA2 Escherichia coli 10 0833, a genome-scale metabolic model of Escherichia coli 10 0833, version 2.01. It holds 27 reactions and 36 genes.

1. 5-dehydro-D-gluconate reductase, EC 1.1.1.69
   5-Dehydro-D-gluconate + H+ + NADPH <-> D-gluconate + NADP+  (cytosol)
   MetaNetX MNXR7181

2. gluconokinase, EC 2.7.1.12
   ATP + D-gluconate -> 6-Phospho-D-gluconate + ADP + H+  (cytosol)
   Genes: (WP_000108330.1 or BD51_RS04575) or (WP_000108330.1 or BD51_RS04575)
   Rhea 19436; KEGG R01737; MetaNetX MNXR100390

3. 6-phosphogluconate dehydratase, EC 4.2.1.12
   6-Phospho-D-gluconate -> 2-Dehydro-3-deoxy-D-gluconate 6-phosphate + H2O  (cytosol)
   Genes: 1005466.3.2451_2.peg
   MetaNetX MNXR1874

4. 2-dehydro-3-deoxy-phosphogluconate aldolase, EC 4.1.2.14
   2-Dehydro-3-deoxy-D-gluconate 6-phosphate -> Glyceraldehyde 3-phosphate + Pyruvate  (cytosol)

5. 2-Deoxy-D-ribose-5-phosphate acetaldehyde-lyase, EC 4.1.2.4
   2-deoxy-D-ribose 5-phosphate(2-) <-> Acetaldehyde + Glyceraldehyde 3-phosphate  (cytosol)
   Genes: BD51_RS24630
   MetaNetX MNXR50871

6. Transaldolase, EC 2.2.1.2
   Glyceraldehyde 3-phosphate + Sedoheptulose 7-phosphate <-> D-Erythrose 4-phosphate + D-Fructose 6-phosphate  (cytosol)
   Genes: 1005466.3.206_41.peg or 1005466.3.3348_41.peg
   KEGG R01827; MetaNetX MNXR104715

7. Sedoheptulose 1,7-bisphosphate D-glyceraldehyde-3-phosphate-lyase, EC 4.1.2.13
   Sedoheptulose 1,7-bisphosphate <-> Dihydroxyacetone phosphate + D-Erythrose 4-phosphate  (cytosol)
   Genes: (BD51_RS06975 or BD51_RS31185) or BD51_RS11830 or WP_000440791.1
   MetaNetX MNXR2186

8. Transketolase, EC 2.2.1.1
   D-Erythrose 4-phosphate + D-xylulose 5-phosphate(2-) <-> D-Fructose 6-phosphate + Glyceraldehyde 3-phosphate  (cytosol)
   Genes: 1005466.3.3349_42.peg or 1005466.3.3937_42.peg
   KEGG R01830; MetaNetX MNXR104869

9. D-xylulose-5-phosphate:thiamin diphosphate glycolaldehydetransferase
   H+ + Thiamine diphosphate + D-xylulose 5-phosphate(2-) <-> alpha,beta-Dihydroxyethyl-ThDP + Glyceraldehyde 3-phosphate  (cytosol)
   Genes: WP_000006821.1

10. Transketolase, EC 2.2.1.1
   alpha-D-Ribose 5-phosphate + D-xylulose 5-phosphate(2-) <-> Glyceraldehyde 3-phosphate + Sedoheptulose 7-phosphate  (cytosol)
   Genes: 1005466.3.3349_42.peg or 1005466.3.3937_42.peg
   MetaNetX MNXR104868

11. ATPSedoheptulose 7-phosphate 1-phosphotransferase, EC 2.7.1.11
   ATP + Sedoheptulose 7-phosphate -> ADP + H+ + Sedoheptulose 1,7-bisphosphate  (cytosol)
   Genes: BD51_RS01705
   MetaNetX MNXR4174

12. Phosphogluconate Dehydrogenase, EC 1.1.1.351, 1.1.1.44
   6-Phospho-D-gluconate + NADP+ -> CO2 + NADPH + D-ribulose 5-phosphate(2-)  (cytosol)
   Genes: 1005466.3.2753_18.peg
   Rhea 10119; KEGG R01528; MetaNetX MNXR100389

13. Ribulose 5-Phosphate 3-Epimerase, EC 5.1.3.1
   D-ribulose 5-phosphate(2-) <-> D-xylulose 5-phosphate(2-)  (cytosol)
   Genes: BD51_RS04860 or WP_000816280.1
   KEGG R01529; MetaNetX MNXR104083

14. Ribose-5-Phosphate Isomerase, EC 5.3.1.6
   alpha-D-Ribose 5-phosphate <-> D-ribulose 5-phosphate(2-)  (cytosol)
   MetaNetX MNXR104084

15. Deoxyribokinase, EC 2.7.1.15
   ATP + 2-deoxy-D-ribose -> 2-deoxy-D-ribose 5-phosphate(2-) + ADP + H+  (cytosol)
   Genes: WP_000621641.1 or BD51_RS02485 or WP_001300603.1
   Rhea 30874; KEGG R02750; MetaNetX MNXR97781

16. 2-Deoxy-D-Ribose 1-Phosphate 1, 5-Phosphomutase Ec:5.4.2.7
   2-Deoxy-D-ribose 1-phosphate <-> 2-deoxy-D-ribose 5-phosphate(2-)  (cytosol)
   Genes: (BD51_RS24620 or WP_000816471.1) or BD51_RS00450
   MetaNetX MNXR4396

17. glucose 6-phosphate dehydrogenase
   D-Glucose 6-phosphate + NADP+ -> 6-phospho-D-glucono-1,5-lactone + H+ + NADPH  (cytosol)
   Genes: BD51_RS13705 or WP_000301737.1

18. 6-Phosphogluconolactonase, EC 3.1.1.31
   6-phospho-D-glucono-1,5-lactone + H2O -> 6-Phospho-D-gluconate + H+  (cytosol)
   Genes: 1005466.3.1042_32.peg
   Rhea 12559; KEGG R02035; MetaNetX MNXR102539

19. Glucose dehydrogenase (ubiquinone-8 as acceptor), periplasmatic
   D-glucose [periplasm] + H2O [periplasm] + Ubiquinone-8 [cytosol] -> D-gluconate [periplasm] + H+ [periplasm] + Ubiquinol-8 [cytosol]

20. ATP:Sedoheptulose 1-Phosphotransferase, EC 2.7.1.3
   Sedoheptulose + ATP <-> Sedoheptulose 1-phosphate + ADP + H+  (cytosol)
   Genes: BD51_RS01395
   KEGG R03819

21. L-idonate 5-dehydrogenase, EC 1.1.1.264
   5-Dehydro-D-gluconate + H+ + NADH <-> L-Idonate + NAD+  (cytosol)
   MetaNetX MNXR21918

22. Phosphopentomutase, EC 5.4.2.-, 5.4.2.2, 5.4.2.7
   alpha-D-Ribose 1-phosphate <-> alpha-D-Ribose 5-phosphate  (cytosol)
   Genes: (BD51_RS24620 or WP_000816471.1) or (WP_000775783.1 or BD51_RS16175) or BD51_RS00450
   MetaNetX MNXR103115

23. Phosphoribosylpyrophosphate Synthetase, EC 2.7.6.1
   ATP + alpha-D-Ribose 5-phosphate <-> AMP + H+ + 5-Phospho-alpha-D-ribose 1-diphosphate  (cytosol)
   Genes: BD51_RS08485 or WP_001298109.1
   MetaNetX MNXR103215

24. Ribokinase, EC 2.7.1.15
   ATP + D-ribose -> ADP + H+ + alpha-D-Ribose 5-phosphate  (cytosol)
   Genes: WP_000621641.1 or BD51_RS02485 or WP_001300603.1
   MetaNetX MNXR103431

25. D-Ribulokinase, EC 2.7.1.47
   ATP + D-ribulose -> ADP + H+ + D-ribulose 5-phosphate(2-)  (cytosol)
   Genes: (WP_000951872.1 or BD51_RS24215) or (WP_001195634.1 or BD51_RS11795)

26. L-ribulokinase (L-ribulose), EC 2.7.1.16
   ATP + L-Ribulose -> ADP + H+ + L-Ribulose 5-phosphate  (cytosol)
   Genes: BD51_RS24215 or WP_000951872.1
   MetaNetX MNXR5448

27. Xylulokinase, EC 2.7.1.17
   ATP + D-xylulose -> ADP + H+ + D-xylulose 5-phosphate(2-)  (cytosol)
   Genes: BD51_RS03575
   KEGG R01639; MetaNetX MNXR105255

Genes: WP_000621641.1, BD51_RS02485, WP_001300603.1, BD51_RS24630, 1005466.3.2451_2.peg, BD51_RS06975, BD51_RS31185, BD51_RS11830, WP_000440791.1, BD51_RS13705, WP_000301737.1, 1005466.3.2753_18.peg, WP_000108330.1, BD51_RS04575, BD51_RS01395, BD51_RS01705, 1005466.3.1042_32.peg, BD51_RS24620, WP_000816471.1, WP_000775783.1, BD51_RS16175, BD51_RS00450, BD51_RS08485, WP_001298109.1, WP_000951872.1, BD51_RS24215, WP_001195634.1, BD51_RS11795, BD51_RS04860, WP_000816280.1, 1005466.3.206_41.peg, 1005466.3.3348_41.peg, WP_000006821.1, 1005466.3.3349_42.peg, 1005466.3.3937_42.peg, BD51_RS03575